EMBL GEMs Staphylococcus cohnii subsp cohnii 532: Nucleotide Salvage Pathway
Organism: Staphylococcus cohnii subsp cohnii 532
86 reactions and 39 genes.
The model file names no subsystems; reactions are grouped by the subsystem or pathway that their identifiers have in BiGG, VMH, KEGG or MetaCyc, so a group may be only a fragment of its pathway.

reaction | equation | compartment | EC | gene rule | PMID
2',3'-cyclic-nucleotide phosphodiesterase (UMP) (periplasm) | 2',3'-Cyclic UMP + H2O => 3'-UMP + H+ | periplasm | 3.1.4.16 | WP_046208079.1 | -
3'-nucleotidase (UMP) (periplasm) | 3'-UMP + H2O => Phosphate + Uridine | periplasm | 3.1.3.6 | WP_046208079.1 | -
2',3'-cyclic-nucleotide phosphodiesterase (CMP) (periplasm) | 2',3'-Cyclic CMP + H2O => 3'-cmp + H+ | periplasm | 3.1.4.16 | WP_046208079.1 | -
3'-nucleotidase (CMP) (periplasm) | 3'-cmp + H2O => Cytidine + Phosphate | periplasm | 3.1.3.6 | WP_046208079.1 | -
2',3'-cyclic-nucleotide phosphodiesterase (AMP) (periplasm) | 2',3'-Cyclic AMP + H2O => 3'-AMP + H+ | periplasm | 3.1.4.16 | WP_046208079.1 | -
3'-nucleotidase (AMP) (periplasm) | 3'-AMP + H2O => Adenosine + Phosphate | periplasm | 3.1.3.6 | WP_046208079.1 | -
2',3'-cyclic-nucleotide phosphodiesterase (GMP) (periplasm) | 2',3'-Cyclic GMP + H2O => 3'-GMP + H+ | periplasm | 3.1.4.16 | WP_046208079.1 | -
3'-nucleotidase (GMP) (periplasm) | 3'-GMP + H2O => Guanosine + Phosphate | periplasm | 3.1.3.6 | WP_046208079.1 | -
Adenylate kinase | AMP + ATP <=> 2 ADP | cytosol | 2.7.4.3 | DYB52_RS03670 | -
ATP amine hydrolysis (spontaneous) | ATP + H+ + H2O => ITP + Ammonium | cytosol | 3.5.4.18 | none (spontaneous) | -
Nucleoside-triphosphatase (ITP) | H2O + ITP => H+ + IDP + Phosphate | cytosol | 3.6.1.5 | WP_046208672.1 | -
Nucleoside triphosphate pyrophosphorylase (itp) | H2O + ITP => H+ + IMP + Diphosphate | cytosol | 3.6.1.8 | WP_046206551.1 or WP_046207830.1 | -
Cytosine deaminase | Cytosine + H+ + H2O => Ammonium + Uracil | cytosol | 3.5.4.1 | WP_046206918.1 or WP_046207251.1 | -
Deoxyuridine phosphorylase | Deoxyuridine + Phosphate <=> 2-Deoxy-D-ribose 1-phosphate + Uracil | cytosol | 2.4.2.4 | WP_046207732.1 or WP_046208785.1 | -
Purine-nucleoside phosphorylase (Deoxyadenosine) | Deoxyadenosine + Phosphate <=> 2-Deoxy-D-ribose 1-phosphate + Adenine | cytosol | 2.4.2.1 | WP_046207732.1 | -
Purine-nucleoside phosphorylase (Deoxyinosine) | Deoxyinosine + Phosphate <=> 2-Deoxy-D-ribose 1-phosphate + Hypoxanthine | cytosol | 2.4.2.4 | - | -
Thymidine phosphorylase | Phosphate + Thymidine <=> 2-Deoxy-D-ribose 1-phosphate + Thymine | cytosol | 2.4.2.4 | WP_046208785.1 | -
Hypoxanthine phosphoribosyltransferase (Hypoxanthine) | Hypoxanthine + 5-Phospho-alpha-D-ribose 1-diphosphate => IMP + Diphosphate | cytosol | 2.4.2.8 | WP_046206548.1 or WP_046207427.1 | -
Adenine phosphoribosyltransferase | Adenine + 5-Phospho-alpha-D-ribose 1-diphosphate => AMP + Diphosphate | cytosol | 2.4.2.8 | WP_046208094.1 | -
Purine-nucleoside phosphorylase (Adenosine) | Adenosine + Phosphate <=> Adenine + Alpha-D-Ribose 1-phosphate | cytosol | 2.4.2.1 | WP_046207732.1 | -
Purine-nucleoside phosphorylase (Guanosine) | Guanosine + Phosphate <=> Guanine + Alpha-D-Ribose 1-phosphate | cytosol | 2.4.2.15 | - | -
Guanine deaminase | Guanine + H+ + H2O => Ammonium + Xanthine | cytosol | 3.5.4.3 | WP_046207109.1 | -
Xanthine phosphoribosyltransferase | 5-Phospho-alpha-D-ribose 1-diphosphate + Xanthine => Diphosphate + Xanthosine 5'-phosphate | cytosol | 2.4.2.8 | WP_046207046.1 or WP_046207427.1 | -
5'-nucleotidase (XMP) | H2O + Xanthosine 5'-phosphate => Phosphate + Xanthosine | cytosol | 3.1.3.5 | WP_046208079.1 | -
Xanthosine hydrolase | H2O + Xanthosine => D-Ribose + Xanthine | cytosol | 3.2.2.1 | WP_046207905.1 | -
Guanine phosphoribosyltransferase | Guanine + 5-Phospho-alpha-D-ribose 1-diphosphate => GMP + Diphosphate | cytosol | 2.4.2.8 | WP_046207427.1 or WP_046208094.1 | -
Guanylate kinase (GMP:ATP) | ATP + GMP <=> ADP + GDP | cytosol | 2.7.4.8 | WP_046208683.1 | -
5'-nucleotidase (GMP) | GMP + H2O => Guanosine + Phosphate | cytosol | 3.1.3.5 | WP_046208079.1 | -
Pyrimidine-nucleoside phosphorylase (uracil) | Phosphate + Uridine <=> Alpha-D-Ribose 1-phosphate + Uracil | cytosol | 2.4.2.3 | WP_046208785.1 | -
Uracil phosphoribosyltransferase | 5-Phospho-alpha-D-ribose 1-diphosphate + Uracil => Diphosphate + UMP | cytosol | 2.4.2.9 | upp or WP_046208696.1 | -
5'-nucleotidase (UMP) | H2O + UMP => Phosphate + Uridine | cytosol | 3.1.3.5 | WP_046208079.1 or WP_046208717.1 | -
Uridine kinase  ATPUridine | ATP + Uridine => ADP + H+ + UMP | cytosol | 2.7.1.48 | WP_046208114.1 | -
UMP kinase | ATP + UMP <=> ADP + UDP | cytosol | 2.7.4.4 | WP_046208222.1 | -
Uridine kinase (GTP:Uridine) | GTP + Uridine => GDP + H+ + UMP | cytosol | 2.7.1.48 | WP_046208114.1 | -
Cytidylate kinase (CMP) | ATP + CMP <=> ADP + CDP | cytosol | 2.7.4.25 | WP_046208222.1 | -
Nucleoside-diphosphate kinase (ATP:CDP) | ATP + CDP <=> ADP + CTP | cytosol | 2.7.4.6 | WP_046208228.1 | -
Nucleoside-triphosphatase (CTP) | CTP + H2O => CDP + H+ + Phosphate | cytosol | 3.6.1.5 | WP_046208672.1 | -
Ribonucleoside-diphosphate reductase (CDP) | CDP + Reduced thioredoxin => DCDP + H2O + Oxidized thioredoxin | cytosol | 1.17.4.1 | trxA or (nrdF and WP_046207408.1) | -
Cytidylate kinase (dCMP) | ATP + DCMP <=> ADP + DCDP | cytosol | 2.7.4.25 | WP_046208222.1 | -
Nucleoside-diphosphate kinase (ATP:dCDP) | ATP + DCDP <=> ADP + DCTP | cytosol | 2.7.4.6 | WP_046208228.1 | -
Nucleoside triphosphate pyrophosphorylase (dctp) | DCTP + H2O => DCMP + H+ + Diphosphate | cytosol | 3.6.1.65 | WP_046206551.1 or WP_046206999.1 | -
5'-nucleotidase (dCMP) | DCMP + H2O => Deoxycytidine + Phosphate | cytosol | 3.1.3.89 | DYB52_RS10510 or WP_046208079.1 | -
Nucleoside triphosphate pyrophosphorylase (ctp) | CTP + H2O => CMP + H+ + Diphosphate | cytosol | 3.6.1.8 | WP_046206551.1 or WP_046206999.1 | -
Ribonucleoside triphosphate reductase  CTP | CTP + Reduced thioredoxin => DCTP + H2O + Oxidized thioredoxin | cytosol | 1.17.4.2 | WP_046206952.1 or WP_046207490.1 | -
GTP amine hydrolysis (spontaneous) | GTP + H+ + H2O => Ammonium + XTP | cytosol | - | none (spontaneous) | -
Nucleoside triphosphate pyrophosphorylase (xtp) | H2O + XTP => H+ + Diphosphate + Xanthosine 5'-phosphate | cytosol | 3.6.1.66 | WP_046207830.1 | -
Nucleoside-diphosphate kinase (ATP:GDP) | ATP + GDP <=> ADP + GTP | cytosol | 2.7.4.6 | WP_046208228.1 | -
Nucleoside-diphosphate kinase (ATP:UDP) | ATP + UDP <=> ADP + UTP | cytosol | 2.7.4.6 | WP_046208228.1 | -
Nucleoside triphosphate pyrophosphorylase (utp) | H2O + UTP => H+ + Diphosphate + UMP | cytosol | 3.6.1.8 | WP_046206551.1 | -
Ribonucleoside triphosphate reductase  UTP | Reduced thioredoxin + UTP => DUTP + H2O + Oxidized thioredoxin | cytosol | 1.17.4.2 | WP_046206952.1 or WP_046207490.1 | -
Nucleoside-diphosphate kinase (ATP:dUDP) | ATP + DUDP <=> ADP + DUTP | cytosol | 2.7.4.6 | WP_046208228.1 | -
Nicotinate-nucleotide adenylyltransferase | ATP + H+ + Nicotinate D-ribonucleotide <=> Deamino-NAD+ + Diphosphate | cytosol | 2.7.7.18 | WP_046208126.1 | -
5'-nucleotidase (dIMP) | DIMP + H2O => Deoxyinosine + Phosphate | cytosol | - | DYB52_RS10510 | -
5'-nucleotidase (CMP) | CMP + H2O => Cytidine + Phosphate | cytosol | 3.1.3.91 | WP_046208079.1 | -
Cytidine deaminase | Cytidine + H+ + H2O => Ammonium + Uridine | cytosol | 3.5.4.5 | WP_046208148.1 | -
Cytidine kinase (GTP) | Cytidine + GTP => CMP + GDP + H+ | cytosol | 2.7.1.48 | WP_046208114.1 | -
5'-nucleotidase (AMP) | AMP + H2O => Adenosine + Phosphate | cytosol | 3.1.3.5 | WP_046208079.1 | -
Adenosine deaminase | Adenosine + H+ + H2O => Inosine + Ammonium | cytosol | 3.5.4.4 | WP_046207117.1 | -
Inosine hydrolase | H2O + Inosine => Hypoxanthine + D-Ribose | cytosol | 3.2.2.8 | WP_046207905.1 | -
Adenosine kinase | Adenosine + ATP => ADP + AMP + H+ | cytosol | 2.7.1.74 | WP_046207249.1 | -
Nucleoside-triphosphatase (GTP) | GTP + H2O => GDP + H+ + Phosphate | cytosol | 3.6.5.6 | WP_046208672.1 | -
Nucleoside triphosphate pyrophosphorylase (gtp) | GTP + H2O => GMP + H+ + Diphosphate | cytosol | 3.6.1.8 | WP_046206551.1 | -
Nucleoside triphosphate pyrophosphorylase (atp) | ATP + H2O => AMP + H+ + Diphosphate | cytosol | 3.6.1.8 | WP_046206551.1 | -
Ribonucleoside-diphosphate reductase (ADP) | ADP + Reduced thioredoxin => DADP + H2O + Oxidized thioredoxin | cytosol | 1.17.4.1 | trxA or (nrdF and WP_046207408.1) | -
Deoxyadenylate kinase | ATP + DAMP <=> ADP + DADP | cytosol | 2.7.4.3 | WP_046208237.1 | -
Nucleoside-diphosphate kinase (ATP:dADP) | ATP + DADP <=> ADP + DATP | cytosol | 2.7.4.6 | WP_046208228.1 | -
Nucleoside triphosphate pyrophosphorylase (datp) | DATP + H2O => DAMP + H+ + Diphosphate | cytosol | 3.6.1.19 | WP_046206551.1 | -
5'-nucleotidase (dAMP) | DAMP + H2O => Deoxyadenosine + Phosphate | cytosol | 3.1.3.89 | DYB52_RS10510 or WP_046208079.1 | -
Deoxyadenosine deaminase | Deoxyadenosine + H+ + H2O => Deoxyinosine + Ammonium | cytosol | 3.5.4.4 | WP_046207117.1 | -
Ribonucleoside-diphosphate reductase (GDP) | GDP + Reduced thioredoxin => DGDP + H2O + Oxidized thioredoxin | cytosol | 1.17.4.1 | trxA or (nrdF and WP_046207408.1) | -
Deoxyguanylate kinase (dGMP:ATP) | ATP + DGMP <=> ADP + DGDP | cytosol | 2.7.4.8 | WP_046208683.1 | -
Nucleoside-diphosphate kinase (ATP:dGDP) | ATP + DGDP <=> ADP + DGTP | cytosol | 2.7.4.6 | WP_046208228.1 | -
Nucleoside triphosphate pyrophosphorylase (dgtp) | DGTP + H2O => DGMP + H+ + Diphosphate | cytosol | 3.6.1.19 | WP_046206551.1 | -
5'-nucleotidase (dGMP) | DGMP + H2O => Deoxyguanosine + Phosphate | cytosol | 3.1.3.89 | DYB52_RS10510 or WP_046208079.1 | -
Ribonucleoside-diphosphate reductase (UDP) | Reduced thioredoxin + UDP => DUDP + H2O + Oxidized thioredoxin | cytosol | 1.17.4.1 | trxA or (nrdF and WP_046207408.1) | -
Uridylate kinase (dUMP) | ATP + DUMP <=> ADP + DUDP | cytosol | 2.7.4.9 | WP_046208637.1 | -
Ribonucleoside triphosphate reductase  ATP | ATP + Reduced thioredoxin => DATP + H2O + Oxidized thioredoxin | cytosol | 1.17.4.2 | WP_046206952.1 or WP_046207490.1 | -
Ribonucleoside triphosphate reductase  GTP | GTP + Reduced thioredoxin => DGTP + H2O + Oxidized thioredoxin | cytosol | 1.17.4.2 | WP_046206952.1 or WP_046207490.1 | -
DTMP kinase | ATP + DTMP <=> ADP + DTDP | cytosol | 2.7.4.9 | WP_046206572.1 | -
Nucleoside-diphosphate kinase (ATP:dTDP) | ATP + DTDP <=> ADP + DTTP | cytosol | 2.7.4.6 | WP_046208228.1 | -
Nucleoside triphosphate pyrophosphorylase (dttp) | DTTP + H2O => DTMP + H+ + Diphosphate | cytosol | 3.6.1.19 | WP_046206551.1 | -
5'-nucleotidase (dTMP) | DTMP + H2O => Phosphate + Thymidine | cytosol | 3.1.3.89 | DYB52_RS10510 or WP_046208079.1 or WP_046208717.1 | -
Thymidine kinase (ATP:thymidine) | ATP + Thymidine => ADP + DTMP + H+ | cytosol | 2.7.1.21 | WP_046207751.1 | -
Deoxyuridine kinase (ATP:Deoxyuridine) | ATP + Deoxyuridine => ADP + DUMP + H+ | cytosol | 2.7.1.21 | WP_046207751.1 | -
5'-nucleotidase (dUMP) | DUMP + H2O => Deoxyuridine + Phosphate | cytosol | 3.1.3.89 | DYB52_RS10510 or WP_046208079.1 or WP_046208717.1 | -
Thymidylate synthase | DUMP + 5,10-Methylenetetrahydrofolate => 7,8-Dihydrofolate + DTMP | cytosol | 2.1.1.45 | WP_046206594.1 or WP_046208260.1 | -